One subsystem of iQY1018 (faepimnipa/GEMs_bacteria), a genome-scale metabolic model of an organism or community that the file does not name: 28 reactions and 41 genes.
The model file names no subsystems; reactions are grouped by the subsystem or pathway that their identifiers have in BiGG, VMH, KEGG or MetaCyc, so a group may be only a fragment of its pathway.

1. L-Homoserine:NADP+ oxidoreductase, EC 1.1.1.3
   NADP + L-Homoserine <-> NADPH + H+ + L-Aspartate4-semialdehyde  (cytosol)
   Genes: PST_2179 or PST_1198

2. L-2,4-diaminobutyrate:2-oxoglutarate 4-aminotransferase, EC 2.6.1.-, 2.6.1.76
   L-Glutamate + L-Aspartate4-semialdehyde -> 2-Oxoglutarate + L-2,4-Diaminobutyrate  (cytosol)
   Genes: PST_0180

3. ectoine hydroxylase(ectD), EC 1.14.11.-, 1.14.11.55
   O2 + 2-Oxoglutarate + Ectoine -> CO2 + Succinate + 5-Hydroxyectoine  (cytosol)
   Genes: PST_0178

4. 3-Phosphoserine:2-oxoglutarate aminotransferase, EC 2.6.1.52
   2-Oxoglutarate + phosphoserine <-> L-Glutamate + 3-Phosphonooxypyruvate  (cytosol)
   Genes: PST_2066 or PST_2342

5. 3-Phospho-D-glycerate:NAD+ 2-oxidoreductase, EC 1.1.1.95
   NAD + 3-Phosphoglycerate <-> NADH + H+ + 3-Phosphonooxypyruvate  (cytosol)
   Genes: PST_0398 or PST_1117 or PST_1590

6. L-2,4-diaminobutyrate acetyltransferase, EC 2.3.1.178
   Acetyl-CoA + L-2,4-Diaminobutyrate -> CoA + H+ + N-gamma-Acetyldiaminobutyrate  (cytosol)
   Genes: PST_0181

7. Ectoine hydro-lyase, EC 4.2.1.108
   N-gamma-Acetyldiaminobutyrate -> H2O + Ectoine  (cytosol)
   Genes: PST_0179

8. L-Homoserine:NAD+ oxidoreductase, EC 1.1.1.3
   NAD + L-Homoserine <-> NADH + H+ + L-Aspartate4-semialdehyde  (cytosol)
   Genes: PST_2179 or PST_1198

9. ATP:L-homoserine O-phosphotransferase, EC 2.7.1.39
   ATP + L-Homoserine <-> ADP + O-Phospho-L-homoserine + H+  (cytosol)
   Genes: PST_2028 or PST_0112

10. O-Phospho-L-homoserine phospho-lyase (adding water), EC 4.2.3.1
   H2O + O-Phospho-L-homoserine -> Phosphate + L-Threonine  (cytosol)
   Genes: PST_1199

11. L-Threonine acetaldehyde-lyase, EC 4.1.2.5
   L-Threonine -> Glycine + Acetaldehyde  (cytosol)
   Genes: PST_1368 or PST_1799

12. glycine:lipoylprotein oxidoreductase (decarboxylating and, EC 1.4.4.2
   Glycine + H+ + Lipoylprotein -> CO2 + S-Aminomethyldihydrolipoylprotein  (cytosol)
   Genes: PST_4062

13. S-aminomethyldihydrolipoylprotein:(6S)-tetrahydrofolate, EC 2.1.2.10
   Tetrahydrofolate + S-Aminomethyldihydrolipoylprotein -> NH3 + 5-10-Methylenetetrahydrofolate + Dihydrolipolprotein  (cytosol)
   Genes: PST_4063 and PST_4064

14. 5,10-Methylenetetrahydrofolate:glycine hydroxymethyltransferase, EC 2.1.2.1
   H2O + Glycine + 5-10-Methylenetetrahydrofolate <-> L-Serine + Tetrahydrofolate  (cytosol)
   Genes: PST_0940

15. L-Serine hydro-lyase (adding indoleglycerol-phosphate), EC 4.2.1.20
   L-Serine + Indoleglycerol phosphate -> H2O + L-Tryptophan + Glyceraldehyde3-phosphate  (cytosol)
   Genes: (PST_2896 and PST_2895) or PST_1743

16. L-serine ammonia-lyase, EC 4.3.1.19
   L-Serine -> NH3 + Pyruvate  (cytosol)
   Genes: PST_3559 or PST_0405 or PST_3744

17. D-serine ammonia-lyase, EC 4.3.1.18
   D-Serine <-> NH3 + Pyruvate  (cytosol)

18. dihydrolipoylprotein:NAD+ oxidoreductase, EC 1.8.1.4
   NAD + Dihydrolipolprotein <-> NADH + H+ + Lipoylprotein  (cytosol)
   Genes: PST_1682 or (PST_4063 and PST_4062) or PST_1877

19. Aminoacetic acid:oxygen oxidoreductase (deaminating), EC 1.4.3.3
   H2O + O2 + Glycine -> NH3 + H2O2 + Glyoxalate  (cytosol)
   Genes: PST_0976

20. L-threonine ammonia-lyase, EC 4.3.1.19
   L-Threonine -> NH3 + 2-Oxobutyrate  (cytosol)
   Genes: PST_3744 or PST_0405

21. ATP:L-aspartate 4-phosphotransferase, EC 2.7.2.4
   ATP + L-Aspartate <-> ADP + 4-Phospho-L-aspartate  (cytosol)
   Genes: PST_1370 or PST_0177

22. L-Aspartate-4-semialdehyde:NADP+ oxidoreductase (phosphorylating), EC 1.2.1.11
   NADPH + 4-Phospho-L-aspartate + H+ -> NADP + Phosphate + L-Aspartate4-semialdehyde  (cytosol)
   Genes: PST_1775 or PST_1776 or PST_2968

23. D-O-Phosphoserine phosphohydrolase, EC 3.1.3.3
   H2O + D-O-Phosphoserine -> Phosphate + D-Serine  (cytosol)
   Genes: PST_0306

24. ATP:(R)-glycerate 3-phosphotransferase, EC 2.7.1.31
   ATP + Glycerate <-> ADP + 3-Phosphoglycerate + H+  (cytosol)
   Genes: PST_3117

25. L-O-Phosphoserine phosphohydrolase, EC 3.1.3.3
   H2O + phosphoserine -> Phosphate + L-Serine  (cytosol)
   Genes: PST_3805 or PST_0408 or PST_0306

26. choline dehydrogenase, EC 1.1.1.1
   NAD + Choline <-> NADH + H+ + Betaine aldehyde  (cytosol)
   Genes: PST_1746 or PST_0612

27. p-cumic alcohol:NAD+ oxidoreductase, EC 1.2.1.8
   H2O + NAD + Betaine aldehyde -> NADH + 2 H+ + BET  (cytosol)
   Genes: PST_1745

28. p-Cumic alcohol:NADP+ oxidoreductase, EC 1.2.1.8
   H2O + NADP + Betaine aldehyde -> NADPH + 2 H+ + BET  (cytosol)
   Genes: PST_1745

Genes: PST_0180, PST_0181, PST_0179, PST_0178, PST_1368, PST_1799, PST_2179, PST_1198, PST_0398, PST_1117, PST_1590, PST_3744, PST_0405, PST_4062, PST_1199, PST_2896, PST_2895, PST_1743, PST_1745, PST_0976, PST_2066, PST_2342, PST_2028, PST_0112, PST_0940, PST_3559, PST_1370, PST_0177, PST_0306, PST_4063, PST_4064, PST_3117, PST_1775, PST_1776, PST_2968, PST_1682, PST_1877, PST_3805, PST_0408, PST_1746, PST_0612

Subsystem: Glycine, serine and threonine metabolism